# Bacterial chemotaxis - Labrenzia sp. VG12
KEGG pathway labr02030
Organism: Labrenzia sp. VG12 (Prokaryotes > Bacteria > Alphaproteobacteria > Labrenzia)
Genes are placed on KEGG's reference pathway by orthology. The organism may not use every step.
Class: Cellular Processes > Cell motility

Chemotaxis is the process by which cells sense chemical gradients in their environment and then move towards more favorable conditions. In chemotaxis, events at the receptors control autophosphorylation of the CheA histidine kinase, and the phosphohistidine is the substrate for the response regulator CheY, which catalyzes the transfer of the phosphoryl group to a conserved aspartate. The resulting CheY-P can interact with the switch mechanism in the motor. This interaction causes a change in behavior, such as in direction or speed of rotation of flagella.

[Interactions and regulation (reference wiring, genes placed by orthology)]
- CHH27_15720 [cheA] activates CHH27_25445 [cheY] group (CHH27_25445 [cheY], CHH27_15710 [cheY], CHH27_27105 [cheY], CHH27_02805 [cheY]) and CHH27_15705 [cheB] by phosphorylation.
- CHH27_15705 [cheB] activates and inhibits CHH27_17285 [mcp] group (CHH27_17285 [mcp], CHH27_19015 [mcp], CHH27_19780 [mcp], CHH27_02750 [mcp], CHH27_07590 [mcp], CHH27_00575 [mcp], CHH27_13020 [mcp], CHH27_11560 [mcp], CHH27_12550 [mcp], CHH27_15890 [mcp], CHH27_17545 [mcp], CHH27_18415 [mcp], CHH27_23860 [mcp], CHH27_26815 [mcp]) by demethylation.
- CHH27_17285 [mcp] group activates the complex of CHH27_15715 [cheW] + CHH27_15720 [cheA].
- CHH27_25445 [cheY] group acts indirectly on the complex of fliN/CHH27_07580 [fliN] + CHH27_06475 [fliM]/CHH27_09995 [fliM] + CHH27_06490 [fliG]/CHH27_13185 [fliG].
- The complex of fliN/CHH27_07580 [fliN] + CHH27_06475 [fliM]/CHH27_09995 [fliM] + CHH27_06490 [fliG]/CHH27_13185 [fliG] acts indirectly on the complex of motA/CHH27_16425 [motA] + CHH27_06600 [motB]/CHH27_16015 [motB]/CHH27_16430 [motB].
- CHH27_15700 [cheR] activates and inhibits CHH27_17285 [mcp] group by methylation.
- CHH27_25220 [cheZ]/CHH27_25450 [cheZ] inhibits CHH27_25445 [cheY] group by dephosphorylation.
- fliN/CHH27_07580 [fliN] inhibits CHH27_25445 [cheY] group by dephosphorylation.
- D-Ribose activates CHH27_01515 [rbsB] group (CHH27_01515 [rbsB], CHH27_01580 [rbsB], CHH27_24280 [rbsB], CHH27_00045 [rbsB], CHH27_24615 [rbsB], CHH27_11700 [rbsB], CHH27_27440 [rbsB], CHH27_17120 [rbsB]).
- Dipeptide activates CHH27_15625 [dppA]/CHH27_27195 [dppA].

[Genes]
- CHH27_17285: methyl-accepting chemotaxis protein [K03406]
- CHH27_19015: chemotaxis protein [K03406]
- CHH27_19780: chemotaxis protein [K03406]
- CHH27_02750: chemotaxis protein [K03406]
- CHH27_07590: methyl-accepting chemotaxis protein [K03406]
- CHH27_00575: chemotaxis protein [K03406]
- CHH27_13020: methyl-accepting chemotaxis protein [K03406]
- CHH27_11560: chemotaxis protein [K03406]
- CHH27_12550: methyl-accepting chemotaxis protein [K03406]
- CHH27_15890: chemotaxis protein [K03406]
- CHH27_17545: chemotaxis protein [K03406]
- CHH27_18415: chemotaxis protein [K03406]
- CHH27_23860: chemotaxis protein [K03406]
- CHH27_26815: hypothetical protein [K03406]
- CHH27_01515: BMP family ABC transporter substrate-binding protein [K10439]
- CHH27_01580: LacI family transcriptional regulator [K10439]
- CHH27_24280: LacI family transcriptional regulator [K10439]
- CHH27_00045: ABC transporter substrate-binding protein [K10439]
- CHH27_24615: hypothetical protein [K10439]
- CHH27_11700: LacI family transcriptional regulator [K10439]
- CHH27_27440: ABC transporter substrate-binding protein [K10439]
- CHH27_17120: transporter [K10439]
- CHH27_15625: ABC transporter substrate-binding protein [K12368]
- CHH27_27195: peptide ABC transporter substrate-binding protein [K12368]
- CHH27_15720: hybrid sensor histidine kinase/response regulator [K03407; EC 2.7.13.3]
- CHH27_15715: chemotaxis protein CheW [K03408]
- CHH27_25445: response regulator [K03413]
- CHH27_15710: response regulator [K03413]
- CHH27_27105: response regulator [K03413]
- CHH27_02805: response regulator [K03413]
- CHH27_25220: hypothetical protein [K03414]
- CHH27_25450: chemotaxis protein [K03414]
- CHH27_15705: chemotaxis response regulator protein-glutamate methylesterase [K03412; EC 3.1.1.61, 3.5.1.44]
- CHH27_15700: chemotaxis protein CheR [K00575; EC 2.1.1.80]
- CHH27_06490: flagellar motor switch protein FliG [K02410]
- CHH27_13185: flagellar motor switch protein FliG [K02410]
- CHH27_06475: flagellar motor switch protein FliM [K02416]
- CHH27_09995: flagellar motor switch protein FliM [K02416]
- fliN (CHH27_06485): flagellar motor switch protein FliN [K02417]
- CHH27_07580: flagellar motor switch protein FliN [K02417]
- fliN (CHH27_13175): flagellar motor switch protein FliN [K02417]
- motA (CHH27_06470): flagellar motor stator protein MotA [K02556]
- CHH27_16425: flagellar motor protein PomA [K02556]
- CHH27_06600: flagellar motor protein MotB [K02557]
- CHH27_16015: hypothetical protein [K02557]
- CHH27_16430: hypothetical protein [K02557]
